fatty acid biosynthesis initiation I in Treponema bryantii NK4A124
Subsystem of Treponema_bryantii_NK4A124_[TrebryNK4A124_FD] (thh32/MiMiC2), a genome-scale metabolic model of Treponema bryantii NK4A124. It holds 9 reactions and 4 genes.

reaction | equation | compartment | EC | gene rule | PMID
Acetyl-CoA carbon-dioxide ligase | Acetyl-CoA + carboxybiotin => Malonyl-CoA + BIOT | cytosol | 2.1.3.15 | scaffold00002_240246_238762 | -
Octanoyl-[acyl-carrier protein]:malonyl-[acyl-carrier-protein] C-acyltransferase (decarboxylating) | H+ + Octanoyl-ACP + Malonyl-acyl-carrierprotein- => CO2 + 3-oxodecanoyl-acp + ACP | cytosol | 2.3.1.179, 2.3.1.41 | scaffold00002_371458_372717 or scaffold00010_36186_34948 or scaffold00018_9878_8634 | -
Tetradecanoyl-[acyl-carrier protein]:malonyl-[acyl-carrier-protein] C-acyltransferase (decarboxylating) | H+ + Malonyl-acyl-carrierprotein- + Myristoyl-ACP => CO2 + 3-oxohexadecanoyl-acp + ACP | cytosol | 2.3.1.179, 2.3.1.41 | scaffold00002_371458_372717 or scaffold00010_36186_34948 or scaffold00018_9878_8634 | -
dodecanoyl-[acyl-carrier-protein]:malonyl-[acyl-carrier-protein] C-acyltransferase (decarboxylating) | H+ + Malonyl-acyl-carrierprotein- + Dodecanoyl-ACP => CO2 + 3-oxotetradecanoyl-acp + ACP | cytosol | 2.3.1.179, 2.3.1.41 | scaffold00002_371458_372717 or scaffold00010_36186_34948 or scaffold00018_9878_8634 | -
butyryl-[acyl-carrier protein]:malonyl-[acyl-carrier-protein] C-acyltransferase (decarboxylating) | H+ + Malonyl-acyl-carrierprotein- + Butyryl-ACP => CO2 + 3-Oxohexanoyl-[acp] + ACP | cytosol | 2.3.1.179, 2.3.1.41 | scaffold00002_371458_372717 or scaffold00010_36186_34948 or scaffold00018_9878_8634 | -
Acyl-[acyl-carrier-protein]:malonyl-[acyl-carrier-protein] C-acyltransferase (decarboxylating) | H+ + Malonyl-acyl-carrierprotein- + Acetyl-ACP => CO2 + Acetoacetyl-ACP + ACP | cytosol | 2.3.1.179, 2.3.1.41 | scaffold00002_371458_372717 or scaffold00010_36186_34948 or scaffold00018_9878_8634 | -
Decanoyl-[acyl-carrier protein]:malonyl-[acyl-carrier-protein] C-acyltransferase (decarboxylating) | H+ + Malonyl-acyl-carrierprotein- + Decanoyl-ACP => CO2 + 3-oxododecanoyl-acp + ACP | cytosol | 2.3.1.179, 2.3.1.41 | scaffold00002_371458_372717 or scaffold00010_36186_34948 or scaffold00018_9878_8634 | -
hexanoyl-[acyl-carrier protein]:malonyl-[acyl-carrier-protein] C-acyltransferase (decarboxylating) | H+ + Malonyl-acyl-carrierprotein- + Hexanoyl-ACP => CO2 + 3-oxooctanoyl-acp + ACP | cytosol | 2.3.1.179, 2.3.1.41 | scaffold00002_371458_372717 or scaffold00010_36186_34948 or scaffold00018_9878_8634 | -
Acetyl-CoA:carbon-dioxide ligase (ADP-forming) | Acetyl-CoA + Carboxybiotin-carboxyl-carrier protein => Malonyl-CoA + Holo-[carboxylase] | cytosol | 2.1.3.15 | scaffold00002_240246_238762 | -